Peroxisome - Campylobacter fetus subsp. venerealis cfvi03/293
KEGG pathway cfv04146
Organism: Campylobacter fetus subsp. venerealis cfvi03/293 (Prokaryotes > Bacteria > Campylobacterota > Campylobacter)
Projected from a reference pathway through KEGG orthologs, so not all of it need apply to this organism.
Class: Cellular Processes > Transport and catabolism

## Genes
- icd (CFVI03293_0841): isocitrate dehydrogenase, monomeric [K00031; EC 1.1.1.42]
- CFVI03293_1692: long-chain-fatty-acid--CoA ligase\/synthetase [K01897; EC 6.2.1.3]
- katA (CFVI03293_1013): catalase [K03781; EC 1.11.1.6]
- sodB (CFVI03293_0031): superoxide dismutase (Fe) [K04564; EC 1.15.1.1]
- sodC (CFVI03293_1370): superoxide dismutase (Cu\/Zn) [K04565; EC 1.15.1.1]
